Limonene and pinene degradation in Fusobacterium periodonticum
Subsystem of 860.19 (emmamglass/PATHGENN), a genome-scale metabolic model of Fusobacterium periodonticum. It holds 6 reactions and 3 genes.
The model file names no subsystems; reactions are grouped by the subsystem or pathway that their identifiers have in BiGG, VMH, KEGG or MetaCyc, so a group may be only a fragment of its pathway.
The model names genes by KEGG entries, such as fpei:C4N17_12150. These are probably homologs, not this organism's own genes.

1. Perillyl-alcohol:NAD+ oxidoreductase, EC 1.1.1.144
   Perillyl alcohol + NAD ⇌ Perillaldehyde + NADH + H+  (cytosol)
   Genes: ag:AAC25032

2. Aldehyde:NAD+ oxidoreductase, EC 1.2.1.3
   Perillaldehyde + H2O + NAD ⇌ Perillic acid + NADH + 2 H+  (cytosol)
   Genes: fpei:C4N17_12150

3. limonene,NADPH:oxygen oxidoreductase, EC 1.14.13.107
   (+)-Limonene + NADPH + O2 + H+ → Limonene oxide + H2O + NADP  (cytosol)
   Genes: mmar:MODMU_2453

4. (S)-limonene,NADH:oxygen oxidoreductase, EC 1.14.13.107
   NADH + O2 + H+ + Limonene → (4S)-Limonene-1,2-epoxide + H2O + NAD  (cytosol)
   Genes: mmar:MODMU_2453

5. Limonene 1,2-Monooxygenase, EC 1.14.13.107
   NADH + O2 + H+ + (+)-Limonene → H2O + NAD + Limonene oxide  (cytosol)
   Genes: mmar:MODMU_2453

6. (S)-limonene,NADPH:oxygen oxidoreductase, EC 1.14.13.107
   NADPH + O2 + H+ + Limonene → H2O + NADP + (4S)-Limonene-1,2-epoxide  (cytosol)
   Genes: mmar:MODMU_2453